One subsystem of bin10.fa_assembly.RAST.mdl (vicru93/Community-scale-metabolic-modelling-in-AD), a genome-scale metabolic model of an organism or community that the file does not name: 11 reactions and 10 genes.
The model file names no subsystems; reactions are grouped by the subsystem or pathway that their identifiers have in BiGG, VMH, KEGG or MetaCyc, so a group may be only a fragment of its pathway.

1. melibiose transport in via symport
   H+ [extracellular space] + Melibiose [extracellular space] <-> H+ [cytosol] + Melibiose [cytosol]
   Genes: bin10.fa_assembly.RAST.CDS.1096_mRNA and bin10.fa_assembly.RAST.CDS.1096

2. Proton sodium antiport
   H+ [cytosol] + Na+ [extracellular space] <-> H+ [extracellular space] + Na+ [cytosol]
   Genes: bin10.fa_assembly.RAST.CDS.1318 and bin10.fa_assembly.RAST.CDS.631 and bin10.fa_assembly.RAST.CDS.631_mRNA and bin10.fa_assembly.RAST.CDS.1318_mRNA

3. Cob(1)alamin transport via ABC system (periplasm), EC 3.6.3.33
   H2O [cytosol] + ATP [cytosol] + Cbl [extracellular space] -> ADP [cytosol] + Phosphate [cytosol] + H+ [cytosol] + Cbl [cytosol]
   Genes: bin10.fa_assembly.RAST.CDS.90 and bin10.fa_assembly.RAST.CDS.886 and bin10.fa_assembly.RAST.CDS.89 and bin10.fa_assembly.RAST.CDS.890

4. acetate reversible transport via proton symport, EC 2.A.1.13.-
   Acetate [extracellular space] + H+ [extracellular space] <-> Acetate [cytosol] + H+ [cytosol]

5. O2 transport via diffusion
   O2 [extracellular space] -> O2 [cytosol]

6. Methanol diffusion
   Methanol [extracellular space] <-> Methanol [cytosol]

7. CO2 transporter via diffusion
   CO2 [extracellular space] <-> CO2 [cytosol]

8. sulfite transport via diffusion (extracellular to periplasm)
   Sulfite [cytosol] <-> Sulfite [extracellular space]

9. S-adenosylmethionine permease SAM3
   S-Adenosyl-L-methionine [extracellular space] + H+ [extracellular space] -> S-Adenosyl-L-methionine [cytosol] + H+ [cytosol]

10. Thiamine transporter
   H+ [extracellular space] + Thiamin [extracellular space] -> Thiamin [cytosol] + H+ [cytosol]

11. NADP transporter
   NADP [extracellular space] -> NADP [cytosol]

Subsystem: Transport, extracellular